NAD metabolism in Streptococcus pneumoniae MNZ41
Subsystem of AGORA2 Streptococcus pneumoniae MNZ41, a genome-scale metabolic model of Streptococcus pneumoniae MNZ41, version 2.01. It holds 11 reactions and 9 genes.

- ATP + NAD+ → ADP + H+ + NADP+ in the cytosol. NAD Kinase (EC 2.7.1.23), encoded by SP6UMMC_RS0110025.
- dTTP + NAD+ → dTDP + H+ + NADP+ in the cytosol. NAD kinase (dTTP) (EC 2.7.1.23), encoded by SP6UMMC_RS0110025.
- 2 H+ + 5-Phospho-alpha-D-ribose 1-diphosphate + quinolinate(2-) → CO2 + Nicotinate D-ribonucleotide + Diphosphate in the cytosol. Nicotinate-Nucleotide Diphosphorylase (Carboxylating) (EC 2.4.2.19), encoded by 1315310.3.1026.peg.
- ATP + H+ + Nicotinate D-ribonucleotide → Deamino-NAD+ + Diphosphate in the cytosol. Nicotinate-Nucleotide Adenylyltransferase (EC 2.7.7.1, 2.7.7.18), encoded by 1315310.3.510_4.peg.
- ATP + Deamino-NAD+ + Ammonium → AMP + H+ + NAD+ + Diphosphate in the cytosol. NAD synthase (nh3) (EC 6.3.1.5, 6.3.5.1), encoded by 1315310.3.370.peg.
- 5,6-Dimethylbenzimidazole + Nicotinate D-ribonucleotide → N1-(5-Phospho-alpha-D-ribosyl)-5,6-dimethylbenzimidazole + H+ + Nicotinate in the cytosol. Nicotinate-nucleotide dimethylbenzimidazole phosphoribosyltransferase (EC 2.4.2.21), no gene assigned.
- H+ + Nicotinate + 5-Phospho-alpha-D-ribose 1-diphosphate → Nicotinate D-ribonucleotide + Diphosphate in the cytosol. NAPRTase (EC 2.4.2.11), encoded by SP6UMMC_RS0101930.
- H+ + Nicotinate + alpha-D-Ribose 1-phosphate ⇌ Nicotinate D-ribonucleoside + phosphate in the cytosol. nucleotide phosphatase (EC 2.4.2.1), encoded by SP6UMMC_RS0104085 or SP6UMMC_RS0104065.
- Hydrogen peroxide + H+ + NADH → 2 H2O + NAD+ in the cytosol. NADH peroxidase, encoded by SP6UMMC_RS0102135.
- phosphate + N-Ribosylnicotinamide ⇌ H+ + Nicotinamide + alpha-D-Ribose 1-phosphate in the cytosol. Purine-Nucleoside Phosphorylase (EC 2.4.2.-, 2.4.2.1), encoded by (SP6UMMC_RS0104065 or SP6UMMC_RS0104085) or SP6UMMC_RS0104085.
- H2O + Nicotinamide → Nicotinate + Ammonium in the cytosol. nicotinamidase (EC 3.5.1.19), encoded by SP6UMMC_RS0106500.

Genes: SP6UMMC_RS0110025, 1315310.3.370.peg, SP6UMMC_RS0101930, SP6UMMC_RS0106500, 1315310.3.510_4.peg, 1315310.3.1026.peg, SP6UMMC_RS0104085, SP6UMMC_RS0104065, SP6UMMC_RS0102135